GCA_900475675.1 (dienerlab/2026_strain_course): gondoate biosynthesis (anaerobic)
Organism: an organism or community that the file does not name
76 reactions and 8 genes.

1. Dodecanoyl-[acyl-carrier protein]:malonyl-CoA C-acyltransferase(decarboxylating, oxoacyl- and enoyl-reducing) (rxn05324_c0), EC 1.3.1.9
   H+ + NADH + (2E)-Dodecenoyl-[acp] → NAD + Dodecanoyl-ACP  (cytosol)
   Genes: LS483403_1_1127 or LS483403_1_1582 or LS483403_1_284

2. dodecanoyl-[acyl-carrier-protein]:malonyl-[acyl-carrier-protein] C-acyltransferase (decarboxylating) (rxn05345_c0), EC 2.3.1.180
   H+ + Dodecanoyl-ACP + Malonyl-acyl-carrierprotein- → CO2 + 3-oxotetradecanoyl-acp + ACP  (cytosol)
   Genes: LS483403_1_1127 or LS483403_1_1300 or LS483403_1_1582 or LS483403_1_282 or LS483403_1_286 or LS483403_1_287

3. (3R)-3-Hydroxytetradecanoyl-[acyl-carrier-protein]:NADP+ oxidoreductase (rxn05342_c0), EC 2.3.1.85, 2.3.1.86
   NADP + HMA ⇌ H+ + NADPH + 3-oxotetradecanoyl-acp  (cytosol)
   Genes: LS483403_1_1127 or LS483403_1_1582 or LS483403_1_286

4. (3R)-3-Hydroxybutanoyl-[acyl-carrier-protein] hydro-lyase (rxn05329_c0), EC 4.2.1.59
   (R)-3-Hydroxybutanoyl-[acyl-carrier protein] → H2O + But-2-enoyl-[acyl-carrier protein]  (cytosol)
   Genes: LS483403_1_289

5. Butyryl-[acyl-carrier protein]:malonyl-CoA C-acyltransferase(decarboxylating, oxoacyl- and enoyl-reducing) (rxn05322_c0), EC 1.3.1.9
   H+ + NADH + But-2-enoyl-[acyl-carrier protein] → NAD + Butyryl-ACP  (cytosol)
   Genes: LS483403_1_1127 or LS483403_1_1582 or LS483403_1_284

6. butyryl-[acyl-carrier protein]:malonyl-[acyl-carrier-protein] C-acyltransferase (decarboxylating) (rxn05346_c0), EC 2.3.1.180
   H+ + Butyryl-ACP + Malonyl-acyl-carrierprotein- → CO2 + 3-Oxohexanoyl-[acp] + ACP  (cytosol)
   Genes: LS483403_1_1127 or LS483403_1_1300 or LS483403_1_1582 or LS483403_1_282 or LS483403_1_286 or LS483403_1_287

7. (3R)-3-Hydroxyhexanoyl-[acyl-carrier-protein]:NADP+ oxidoreductase (rxn05337_c0), EC 2.3.1.85, 2.3.1.86
   NADP + D-3-Hydroxyhexanoyl-[acp] ⇌ H+ + NADPH + 3-Oxohexanoyl-[acp]  (cytosol)
   Genes: LS483403_1_1127 or LS483403_1_1582 or LS483403_1_286

8. 3-hydroxyacyl-[acyl-carrier-protein] dehydratase (n-C4:0) (rxn07981_c0), EC 4.2.1.59
   (R)-3-Hydroxyacyl-[acyl-carrier protein] ⇌ H2O + But-2-enoyl-[acyl-carrier protein]  (cytosol)
   Genes: LS483403_1_289

9. (3R)-3-Hydroxybutanoyl-[acyl-carrier-protein] hydro-lyase (rxn05330_c0), EC 2.3.1.85, 2.3.1.86
   D-3-Hydroxyhexanoyl-[acp] ⇌ H2O + (2E)-Hexenoyl-[acp]  (cytosol)
   Genes: LS483403_1_1127 or LS483403_1_1300 or LS483403_1_1582 or LS483403_1_286 or LS483403_1_289

10. Hexanoyl-[acyl-carrier protein]:malonyl-CoA C-acyltransferase(decarboxylating, oxoacyl- and enoyl-reducing) (rxn05326_c0), EC 1.3.1.9
   H+ + NADH + (2E)-Hexenoyl-[acp] → NAD + Hexanoyl-ACP  (cytosol)
   Genes: LS483403_1_1127 or LS483403_1_1582 or LS483403_1_284

11. hexanoyl-[acyl-carrier protein]:malonyl-[acyl-carrier-protein] C-acyltransferase (decarboxylating) (rxn05350_c0), EC 2.3.1.180
   H+ + Hexanoyl-ACP + Malonyl-acyl-carrierprotein- → CO2 + 3-oxooctanoyl-acp + ACP  (cytosol)
   Genes: LS483403_1_1127 or LS483403_1_1300 or LS483403_1_1582 or LS483403_1_282 or LS483403_1_286 or LS483403_1_287

12. (3R)-3-Hydroxyoctanoyl-[acyl-carrier-protein]:NADP+ oxidoreductase (rxn05341_c0), EC 2.3.1.85, 2.3.1.86
   NADP + (R)-3-Hydroxyoctanoyl-[acyl-carrier protein] ⇌ H+ + NADPH + 3-oxooctanoyl-acp  (cytosol)
   Genes: LS483403_1_1127 or LS483403_1_1582 or LS483403_1_286

13. (3R)-3-Hydroxypalmitoyl-[acyl-carrier-protein] hydro-lyase (rxn05332_c0), EC 2.3.1.85, 2.3.1.86
   R-3-hydroxypalmitoyl-acyl-carrierprotein- ⇌ H2O + (2E)-Hexadecenoyl-[acp]  (cytosol)
   Genes: LS483403_1_1127 or LS483403_1_1300 or LS483403_1_1582 or LS483403_1_286 or LS483403_1_289

14. Hexadecanoyl-[acyl-carrier protein]:malonyl-CoA C-acyltransferase(decarboxylating, oxoacyl- and enoyl-reducing) (rxn05328_c0), EC 1.3.1.9
   H+ + NADH + (2E)-Hexadecenoyl-[acp] → NAD + hexadecanoyl-acp  (cytosol)
   Genes: LS483403_1_1127 or LS483403_1_1582 or LS483403_1_284

15. trans hexadecenoyl-[acp] reductase (rxn08392_c0), EC 1.3.1.9
   H+ + NADH + (2E)-Hexadecenoyl-[acp] → NAD + Palmitoyl-ACP  (cytosol)
   Genes: LS483403_1_284

16. 3-oxoacyl-[acyl-carrier-protein] synthase (n-C18:0) (rxn08001_c0), EC 2.3.1.179, 2.3.1.41
   H+ + Malonyl-acyl-carrierprotein- + Palmitoyl-ACP → CO2 + ACP + 3-Oxooctadecanoyl-[acyl-carrier protein]  (cytosol)
   Genes: LS483403_1_287

17. 3-oxoacyl-[acyl-carrier-protein] reductase (n-C18:0) (rxn07992_c0), EC 1.1.1.100
   H+ + NADPH + 3-Oxooctadecanoyl-[acyl-carrier protein] ⇌ NADP + R-3-Hydroxyoctadecanoyl-acyl-carrierprotein-  (cytosol)

18. 3-hydroxyacyl-[acyl-carrier-protein] dehydratase (n-C18:0) (rxn07979_c0), EC 4.2.1.59
   R-3-Hydroxyoctadecanoyl-acyl-carrierprotein- → H2O + trans-octadec-2-enoyl-[acyl-carrier protein]  (cytosol)
   Genes: LS483403_1_289

19. (3R)-3-Hydroxybutanoyl-[acyl-carrier-protein] hydro-lyase (rxn05334_c0), EC 2.3.1.85, 2.3.1.86
   (R)-3-Hydroxyoctanoyl-[acyl-carrier protein] → H2O + (2E)-Octenoyl-[acp]  (cytosol)
   Genes: LS483403_1_1127 or LS483403_1_1300 or LS483403_1_1582 or LS483403_1_286 or LS483403_1_289

20. Octanoyl-[acyl-carrier protein]:malonyl-CoA C-acyltransferase(decarboxylating, oxoacyl- and enoyl-reducing) (rxn05325_c0), EC 1.3.1.9
   H+ + NADH + (2E)-Octenoyl-[acp] → NAD + Octanoyl-ACP  (cytosol)
   Genes: LS483403_1_1127 or LS483403_1_1582 or LS483403_1_284

21. Octanoyl-[acyl-carrier protein]:malonyl-[acyl-carrier-protein] C-acyltransferase (decarboxylating) (rxn05343_c0), EC 2.3.1.180
   H+ + Octanoyl-ACP + Malonyl-acyl-carrierprotein- → CO2 + 3-oxodecanoyl-acp + ACP  (cytosol)
   Genes: LS483403_1_1127 or LS483403_1_1300 or LS483403_1_1582 or LS483403_1_282 or LS483403_1_286 or LS483403_1_287

22. (3R)-3-Hydroxydecanoyl-[acyl-carrier-protein]:NADP+ oxidoreductase (rxn05338_c0), EC 2.3.1.85, 2.3.1.86
   H+ + NADPH + 3-oxodecanoyl-acp → NADP + (R)-3-Hydroxydecanoyl-[acyl-carrier protein]  (cytosol)
   Genes: LS483403_1_1127 or LS483403_1_1582 or LS483403_1_286

23. (3R)-3-Hydroxybutanoyl-[acyl-carrier-protein] hydro-lyase (rxn05333_c0), EC 2.3.1.85, 2.3.1.86
   (R)-3-Hydroxydecanoyl-[acyl-carrier protein] ⇌ H2O + (2E)-Decenoyl-[acp]  (cytosol)
   Genes: LS483403_1_1127 or LS483403_1_1300 or LS483403_1_1582 or LS483403_1_286 or LS483403_1_289

24. Decanoyl-[acyl-carrier protein]:malonyl-CoA C-acyltransferase(decarboxylating, oxoacyl- and enoyl-reducing) (rxn05327_c0), EC 1.3.1.9
   H+ + NADH + (2E)-Decenoyl-[acp] → NAD + Decanoyl-ACP  (cytosol)
   Genes: LS483403_1_1127 or LS483403_1_1582 or LS483403_1_284

25. Decanoyl-[acyl-carrier protein]:malonyl-[acyl-carrier-protein] C-acyltransferase (decarboxylating) (rxn05348_c0), EC 2.3.1.180
   H+ + Decanoyl-ACP + Malonyl-acyl-carrierprotein- → CO2 + 3-oxododecanoyl-acp + ACP  (cytosol)
   Genes: LS483403_1_1127 or LS483403_1_1300 or LS483403_1_1582 or LS483403_1_282 or LS483403_1_286 or LS483403_1_287

26. (3R)-3-Hydroxydodecanoyl-[acyl-carrier-protein]:NADP+ oxidoreductase (rxn05340_c0), EC 2.3.1.85, 2.3.1.86
   NADP + D-3-Hydroxydodecanoyl-[acp] ⇌ H+ + NADPH + 3-oxododecanoyl-acp  (cytosol)
   Genes: LS483403_1_1127 or LS483403_1_1582 or LS483403_1_286

27. (3R)-3-Hydroxypalmitoyl-[acyl-carrier-protein] hydro-lyase (rxn05335_c0), EC 2.3.1.85, 2.3.1.86
   HMA ⇌ H2O + (2E)-Tetradecenoyl-[acp]  (cytosol)
   Genes: LS483403_1_1127 or LS483403_1_1300 or LS483403_1_1582 or LS483403_1_286 or LS483403_1_289

28. Tetradecanoyl-[acyl-carrier protein]:malonyl-CoA C-acyltransferase(decarboxylating, oxoacyl- and enoyl-reducing) (rxn05323_c0), EC 1.3.1.9
   H+ + NADH + (2E)-Tetradecenoyl-[acp] → NAD + Myristoyl-ACP  (cytosol)
   Genes: LS483403_1_1127 or LS483403_1_1582 or LS483403_1_284

29. Tetradecanoyl-[acyl-carrier protein]:malonyl-[acyl-carrier-protein] C-acyltransferase (decarboxylating) (rxn05344_c0), EC 2.3.1.180
   H+ + Myristoyl-ACP + Malonyl-acyl-carrierprotein- → CO2 + 3-oxohexadecanoyl-acp + ACP  (cytosol)
   Genes: LS483403_1_1127 or LS483403_1_1300 or LS483403_1_1582 or LS483403_1_282 or LS483403_1_286 or LS483403_1_287

30. (3R)-3-Hydroxypalmitoyl-[acyl-carrier-protein]:NADP+ oxidoreductase (rxn05336_c0), EC 2.3.1.85, 2.3.1.86
   NADP + R-3-hydroxypalmitoyl-acyl-carrierprotein- ⇌ H+ + NADPH + 3-oxohexadecanoyl-acp  (cytosol)
   Genes: LS483403_1_1127 or LS483403_1_1582 or LS483403_1_286

31. (3R)-3-Hydroxybutanoyl-[acyl-carrier protein]:NADP+ oxidoreductase (rxn05339_c0), EC 2.3.1.85, 2.3.1.86
   NADP + (R)-3-Hydroxybutanoyl-[acyl-carrier protein] ⇌ H+ + NADPH + Acetoacetyl-ACP  (cytosol)
   Genes: LS483403_1_1127 or LS483403_1_1582 or LS483403_1_286

32. 4-methyl-3-oxo-hexanoyl-ACP:NADP+ oxidoreductase (rxn05360_c0), EC 1.1.1.100
   H+ + NADPH + 4-methyl-3-oxo-hexanoyl-ACP ⇌ NADP + 4-methyl-3-hydroxy-hexanoyl-ACP  (cytosol)

33. 6-methyl-3-oxo-octanoyl-ACP:NADP+ oxidoreductase (rxn05364_c0), EC 1.1.1.100
   H+ + NADPH + 6-methyl-3-oxo-octanoyl-ACP ⇌ NADP + 6-methyl-3-hydroxy-octanoyl-ACP  (cytosol)

34. 8-methyl-3-oxo-decanoyl-ACP:NADP+ oxidoreductase (rxn05368_c0), EC 1.1.1.100
   H+ + NADPH + 8-methyl-3-oxo-decanoyl-ACP ⇌ NADP + 8-methyl-3-hydroxy-decanoyl-ACP  (cytosol)

35. 10-methyl-3-oxo-dodecanoyl-ACP:NADP+ oxidoreductase (rxn05372_c0), EC 1.1.1.100
   H+ + NADPH + 10-methyl-3-oxo-dodecanoyl-ACP ⇌ NADP + 10-methyl-3-hydroxy-dodecanoyl-ACP  (cytosol)

36. 12-methyl-3-oxo-tetra-decanoyl-ACP:NADP+ oxidoreductase (rxn05376_c0), EC 1.1.1.100
   H+ + NADPH + 12-methyl-3-oxo-tetra-decanoyl-ACP ⇌ NADP + 12-methyl-3-hydroxy-tetra-decanoyl-ACP  (cytosol)

37. 14-methyl-3-oxo-hexa-decanoyl-ACP:NADP+ oxidoreductase (rxn05380_c0), EC 1.1.1.100
   H+ + NADPH + 14-methyl-3-oxo-hexa-decanoyl-ACP ⇌ NADP + 14-methyl-3-hydroxy-hexa-decanoyl-ACP  (cytosol)

38. 5-methyl-3-oxo-hexanoyl-ACP:NADP+ oxidoreductase (rxn05385_c0), EC 1.1.1.100
   H+ + NADPH + 5-methyl-3-oxo-hexanoyl-ACP ⇌ NADP + 5-methyl-3-hydroxy-hexanoyl-ACP  (cytosol)

39. 7-methyl-3-oxo-octanoyl-ACP:NADP+ oxidoreductase (rxn05389_c0), EC 1.1.1.100
   H+ + NADPH + 7-methyl-3-oxo-octanoyl-ACP ⇌ NADP + 7-methyl-3-hydroxy-octanoyl-ACP  (cytosol)

40. 9-methyl-3-oxo-decanoyl-ACP:NADP+ oxidoreductase (rxn05393_c0), EC 1.1.1.100
   H+ + NADPH + 9-methyl-3-oxo-decanoyl-ACP ⇌ NADP + 9-methyl-3-hydroxy-decanoyl-ACP  (cytosol)

41. 11-methyl-3-oxo-dodecanoyl-ACP:NADP+ oxidoreductase (rxn05397_c0), EC 1.1.1.100
   H+ + NADPH + 11-methyl-3-oxo-dodecanoyl-ACP ⇌ NADP + 11-methyl-3-hydroxy-dodecanoyl-ACP  (cytosol)

42. 13-methyl-3-oxo-tetra-decanoyl-ACP:NADP+ oxidoreductase (rxn05401_c0), EC 1.1.1.100
   H+ + NADPH + 13-methyl-3-oxo-tetra-decanoyl-ACP ⇌ NADP + 13-methyl-3-hydroxy-tetra-decanoyl-ACP  (cytosol)

43. 15-methyl-3-oxo-hexa-decanoyl-ACP:NADP+ oxidoreductase (rxn05405_c0), EC 1.1.1.100
   H+ + NADPH + 15-methyl-3-oxo-hexa-decanoyl-ACP ⇌ NADP + 15-methyl-3-hydroxy-hexa-decanoyl-ACP  (cytosol)

44. 4-methyl-3-oxo-pentanoyl-ACP:NADP+ oxidoreductase (rxn05410_c0), EC 1.1.1.100
   H+ + NADPH + 4-methyl-3-oxo-pentanoyl-ACP ⇌ NADP + 4-methyl-3-hydroxy-pentanoyl-ACP  (cytosol)

45. 6-methyl-3-oxo-heptanoyl-ACP:NADP+ oxidoreductase (rxn05414_c0), EC 1.1.1.100
   H+ + NADPH + 6-methyl-3-oxo-heptanoyl-ACP ⇌ NADP + 6-methyl-3-hydroxy-heptanoyl-ACP  (cytosol)

46. 8-methyl-3-oxo-nonanoyl-ACP:NADP+ oxidoreductase (rxn05418_c0), EC 1.1.1.100
   H+ + NADPH + 8-methyl-3-oxo-nonanoyl-ACP ⇌ NADP + 8-methyl-3-hydroxy-nonanoyl-ACP  (cytosol)

47. 10-methyl-3-oxo-undecanoyl-ACP:NADP+ oxidoreductase (rxn05422_c0), EC 1.1.1.100
   H+ + NADPH + 10-methyl-3-oxo-undecanoyl-ACP ⇌ NADP + 10-methyl-3-hydroxy-undecanoyl-ACP  (cytosol)

48. 12-methyl-3-oxo-tridecanoyl-ACP:NADP+ oxidoreductase (rxn05426_c0), EC 1.1.1.100
   H+ + NADPH + 12-methyl-3-oxo-tridecanoyl-ACP ⇌ NADP + 12-methyl-3-hydroxy-tridecanoyl-ACP  (cytosol)

49. 14-methyl-3-oxo-pentadecanoyl-ACP:NADP+ oxidoreductase (rxn05430_c0), EC 1.1.1.100
   H+ + NADPH + 14-methyl-3-oxo-pentadecanoyl-ACP ⇌ NADP + 14-methyl-3-hydroxy-pentadecanoyl-ACP  (cytosol)

50. 3-Hydroxyoctodecanoyl-ACP:NADP+ oxidoreductase (rxn05461_c0), EC 1.1.1.100
   H+ + NADPH + 3-Oxooctodecanoyl-ACP ⇌ NADP + 3-Hydroxyoctodecanoyl-ACP  (cytosol)

51. acyl-[acyl-carrier-protein]:NAD+ oxidoreductase (rxn05994_c0), EC 1.3.1.9
   H+ + NADH + trans-2,3-Dehydroacyl-[acyl-carrier protein] → NAD + Acyl-[acyl-carrier protein]  (cytosol)
   Genes: LS483403_1_284

52. (3R)-3-Hydroxypalmitoyl-[acyl-carrier protein] hydro-lyase (rxn06698_c0), EC 4.2.1.59
   R-3-hydroxypalmitoyl-acyl-carrierprotein- ⇌ H2O + 2-Hexadecenoyl-[acyl-carrier protein]  (cytosol)
   Genes: LS483403_1_289

53. rxn07579 (rxn07579_c0), EC 1.3.1.9
   H+ + NADH + (2E)-Octadecenoyl-[acp] → NAD + Stearoyl-[acyl-carrier protein]  (cytosol)
   Genes: LS483403_1_284

54. 3-oxoacyl-[acyl-carrier-protein] synthase (n-C12:1) (rxn07997_c0), EC 2.3.1.179, 2.3.1.41
   H+ + Malonyl-acyl-carrierprotein- + cis-dec-3-enoyl-[acyl-carrier protein] → CO2 + ACP + 3-oxo-cis-dodec-5-enoyl-[acyl-carrier protein]  (cytosol)
   Genes: LS483403_1_287

55. 3-oxoacyl-[acyl-carrier-protein] reductase (n-C12:1) (rxn07987_c0), EC 1.1.1.100
   H+ + NADPH + 3-oxo-cis-dodec-5-enoyl-[acyl-carrier protein] ⇌ NADP + (R)-3-hydroxy-cis-dodec-5-enoyl-[acyl-carrier protein]  (cytosol)

56. 3-hydroxyacyl-[acyl-carrier-protein] dehydratase (n-C12:1) (rxn07976_c0), EC 4.2.1.59
   (R)-3-hydroxy-cis-dodec-5-enoyl-[acyl-carrier protein] → H2O + trans-3-cis-5-dodecenoyl-[acyl-carrier protein]  (cytosol)
   Genes: LS483403_1_289

57. enoyl-[acyl-carrier-protein] reductase (NADH) (n-C12:1) (rxn08386_c0), EC 1.3.1.9
   H+ + NADH + trans-3-cis-5-dodecenoyl-[acyl-carrier protein] ⇌ NAD + cis-dodec-5-enoyl-[acyl-carrier protein]  (cytosol)
   Genes: LS483403_1_284

58. 3-oxoacyl-[acyl-carrier-protein] synthase (n-C14:1) (rxn07998_c0), EC 2.3.1.179, 2.3.1.41
   H+ + Malonyl-acyl-carrierprotein- + cis-dodec-5-enoyl-[acyl-carrier protein] → CO2 + ACP + 3-oxo-cis-myristol-7-eoyl-[acyl-carrier protein]  (cytosol)
   Genes: LS483403_1_287

59. 3-oxoacyl-[acyl-carrier-protein] reductase (n-C14:1) (rxn07989_c0), EC 1.1.1.100
   H+ + NADPH + 3-oxo-cis-myristol-7-eoyl-[acyl-carrier protein] ⇌ NADP + (R)-3-hydroxy-cis-myristol-7-eoyl-[acyl-carrier protein]  (cytosol)

60. 3-hydroxyacyl-[acyl-carrier-protein] dehydratase (n-C14:1) (rxn07977_c0), EC 4.2.1.59
   (R)-3-hydroxy-cis-myristol-7-eoyl-[acyl-carrier protein] → H2O + trans-3-cis-7-myristoleoyl-[acyl-carrier protein]  (cytosol)
   Genes: LS483403_1_289

61. enoyl-[acyl-carrier-protein] reductase (NADH) (n-C14:1) (rxn08390_c0), EC 1.3.1.9
   H+ + NADH + trans-3-cis-7-myristoleoyl-[acyl-carrier protein] ⇌ NAD + Tetradecenoyl-ACP  (cytosol)
   Genes: LS483403_1_284

62. 3-oxoacyl-[acyl-carrier-protein] synthase (n-C16:1) (rxn08000_c0), EC 2.3.1.179, 2.3.1.41
   H+ + Malonyl-acyl-carrierprotein- + Tetradecenoyl-ACP → CO2 + ACP + 3-oxo-cis-palm-9-eoyl-[acyl-carrier protein]  (cytosol)
   Genes: LS483403_1_287

63. 3-oxoacyl-[acyl-carrier-protein] reductase (n-C16:1) (rxn07991_c0), EC 1.1.1.100
   H+ + NADPH + 3-oxo-cis-palm-9-eoyl-[acyl-carrier protein] ⇌ NADP + (R)-3-hydroxy-cis-palm-9-eoyl-[acyl-carrier protein]  (cytosol)

64. 3-hydroxyacyl-[acyl-carrier-protein] dehydratase (n-C16:1) (rxn07978_c0), EC 4.2.1.59
   (R)-3-hydroxy-cis-palm-9-eoyl-[acyl-carrier protein] → H2O + trans-3-cis-9-palmitoleoyl-[acyl-carrier protein]  (cytosol)
   Genes: LS483403_1_289

65. enoyl-[acyl-carrier-protein] reductase (NADH) (n-C16:1) (rxn08394_c0), EC 1.3.1.9
   H+ + NADH + trans-3-cis-9-palmitoleoyl-[acyl-carrier protein] ⇌ NAD + Hexadecenoyl-ACP  (cytosol)
   Genes: LS483403_1_284

66. 3-oxoacyl-[acyl-carrier-protein] synthase (n-C18:1) (rxn08002_c0), EC 2.3.1.179, 2.3.1.41
   H+ + Malonyl-acyl-carrierprotein- + Hexadecenoyl-ACP → CO2 + ACP + 3-oxo-cis-vacc-11-enoyl-[acyl-carrier protein]  (cytosol)
   Genes: LS483403_1_287

67. 3-oxoacyl-[acyl-carrier-protein] reductase (n-C18:1) (rxn07993_c0), EC 1.1.1.100
   H+ + NADPH + 3-oxo-cis-vacc-11-enoyl-[acyl-carrier protein] ⇌ NADP + (R)-3-hydroxy-cis-vacc-11-enoyl-[acyl-carrier protein]  (cytosol)

68. 3-hydroxyacyl-[acyl-carrier-protein] dehydratase (n-C18:1) (rxn07980_c0), EC 4.2.1.59
   (R)-3-hydroxy-cis-vacc-11-enoyl-[acyl-carrier protein] → H2O + trans-3-cis-11-vacceoyl-[acyl-carrier protein]  (cytosol)
   Genes: LS483403_1_289

69. enoyl-[acyl-carrier-protein] reductase (NADH) (n-C18:1) (rxn08398_c0), EC 1.3.1.9
   H+ + NADH + trans-3-cis-11-vacceoyl-[acyl-carrier protein] ⇌ NAD + Octadecenoyl-ACP  (cytosol)
   Genes: LS483403_1_284

70. b-ketoacyl synthetase (Iso-C14:0) (rxn13667_c0), EC 2.3.1.179, 2.3.1.41
   12 H+ + 8 NADPH + 4 Malonyl-acyl-carrierprotein- + Iso-C6:0 ACP → 4 H2O + 4 CO2 + 8 NADP + 4 ACP + Iso-C14:0 ACP  (cytosol)
   Genes: LS483403_1_287

71. b-ketoacyl synthetase (Iso-C15:0) (rxn13668_c0), EC 2.3.1.179, 2.3.1.41
   12 H+ + 8 NADPH + 4 Malonyl-acyl-carrierprotein- + Iso-C7:0 ACP → 4 H2O + 4 CO2 + 8 NADP + 4 ACP + iso-C15:0 ACP  (cytosol)
   Genes: LS483403_1_287

72. b-ketoacyl synthetase (C15:0) (rxn13669_c0), EC 2.3.1.179, 2.3.1.41
   15 H+ + 10 NADPH + 5 Malonyl-acyl-carrierprotein- + Fatty Acid (n-C5:0 ACP) → 5 H2O + 5 CO2 + 10 NADP + 5 ACP + pentadecanoyl-ACP (n-C15:0ACP)  (cytosol)
   Genes: LS483403_1_287

73. b-ketoacyl synthetase (Iso-C16:0) (rxn13671_c0), EC 2.3.1.179, 2.3.1.41
   15 H+ + 10 NADPH + 5 Malonyl-acyl-carrierprotein- + Iso-C6:0 ACP → 5 H2O + 5 CO2 + 10 NADP + 5 ACP + Iso-C16:0 ACP  (cytosol)
   Genes: LS483403_1_287

74. b-ketoacyl synthetase (C17:0) (rxn13673_c0), EC 2.3.1.179, 2.3.1.41
   18 H+ + 12 NADPH + 6 Malonyl-acyl-carrierprotein- + Fatty Acid (n-C5:0 ACP) → 6 H2O + 6 CO2 + 12 NADP + 6 ACP + heptadecanoyl-ACP (n-C17:0ACP)  (cytosol)
   Genes: LS483403_1_287

75. MALONYL-ACPDECARBOX-RXN (rxn27984_c0), EC 2.3.1.179, 2.3.1.41
   H+ + Malonyl-acyl-carrierprotein- → CO2 + Acetyl-ACP  (cytosol)
   Genes: LS483403_1_287

76. Acyl-[acyl-carrier-protein]:malonyl-[acyl-carrier-protein] C-acyltransferase (decarboxylating) (rxn05347_c0), EC 2.3.1.180
   H+ + Malonyl-acyl-carrierprotein- + Acetyl-ACP → CO2 + Acetoacetyl-ACP + ACP  (cytosol)
   Genes: LS483403_1_1127 or LS483403_1_1300 or LS483403_1_1582 or LS483403_1_282 or LS483403_1_286 or LS483403_1_287